Terpenoid backbone biosynthesis - Achromobacter sp. 77
KEGG pathway acho00900
Organism: Achromobacter sp. 77 (Prokaryotes > Bacteria > Betaproteobacteria > Achromobacter)
The steps and any description are KEGG's general ones. This genome's genes are matched to them by orthology.
Class: Metabolism > Metabolism of terpenoids and polyketides

Terpenoids, also known as isoprenoids, are a large class of natural products consisting of isoprene (C5) units. There are two biosynthetic pathways, the mevalonate pathway and the non-mevalonate pathway or the MEP/DOXP pathway, for the terpenoid building blocks: isopentenyl diphosphate (IPP) and dimethylallyl diphosphate (DMAPP). The action of prenyltransferases then generates higher-order building blocks: geranyl diphosphate (GPP), farsenyl diphosphate (FPP), and geranylgeranyl diphosphate (GGPP), which are the precursors of monoterpenoids (C10), sesquiterpenoids (C15), and diterpenoids (C20), respectively. Condensation of these building blocks gives rise to the precursors of sterols (C30) and carotenoids (C40). The MEP/DOXP pathway is absent in higher animals and fungi, but in green plants the MEP/DOXP and mevalonate pathways co-exist in separate cellular compartments. The MEP/DOXP pathway, operating in the plastids, is responsible for the formation of essential oil monoterpenes and linalyl acetate, some sesquiterpenes, diterpenes, and carotenoids and phytol. The mevalonate pathway, operating in the cytosol, gives rise to triterpenes, sterols, and most sesquiterpenes.

## C5 isoprenoid biosynthesis, non-mevalonate pathway (module M00096, partly present)
Step 1: D-Glyceraldehyde 3-phosphate + Pyruvate <=> 1-Deoxy-D-xylulose 5-phosphate. Pyruvate + D-Glyceraldehyde 3-phosphate <=> 1-Deoxy-D-xylulose 5-phosphate + CO2 (R05636, EC 2.2.1.7). Catalysed by 1-deoxy-D-xylulose-5-phosphate synthase: dxs (H4P35_07485).
Step 2: 1-Deoxy-D-xylulose 5-phosphate => 2-C-Methyl-D-erythritol 4-phosphate. 2-C-Methyl-D-erythritol 4-phosphate + NADP+ <=> 1-Deoxy-D-xylulose 5-phosphate + NADPH + H+ (R05688, EC 1.1.1.267). Catalysed by 1-deoxy-D-xylulose-5-phosphate reductoisomerase: H4P35_11030.
Step 3: 2-C-Methyl-D-erythritol 4-phosphate => 4-(Cytidine 5'-diphospho)-2-C-methyl-D-erythritol. 2-C-Methyl-D-erythritol 4-phosphate + CTP <=> 4-(Cytidine 5'-diphospho)-2-C-methyl-D-erythritol + Diphosphate (R05633, EC 2.7.7.60). Catalysed by 2-C-methyl-D-erythritol 4-phosphate cytidylyltransferase: H4P35_05665.
Step 4: 4-(Cytidine 5'-diphospho)-2-C-methyl-D-erythritol => 2-Phospho-4-(cytidine 5'-diphospho)-2-C-methyl-D-erythritol. 4-(Cytidine 5'-diphospho)-2-C-methyl-D-erythritol + ATP <=> 2-Phospho-4-(cytidine 5'-diphospho)-2-C-methyl-D-erythritol + ADP (R05634, EC 2.7.1.148). Catalysed by 4-diphosphocytidyl-2-C-methyl-D-erythritol kinase: ispE (H4P35_22830).
Step 5: 2-Phospho-4-(cytidine 5'-diphospho)-2-C-methyl-D-erythritol => 2-C-Methyl-D-erythritol 2,4-cyclodiphosphate. 2-Phospho-4-(cytidine 5'-diphospho)-2-C-methyl-D-erythritol <=> 2-C-Methyl-D-erythritol 2,4-cyclodiphosphate + CMP (R05637, EC 4.6.1.12). Catalysed by 2-C-methyl-D-erythritol 2,4-cyclodiphosphate synthase: H4P35_05670.
Step 6: 2-C-Methyl-D-erythritol 2,4-cyclodiphosphate => 1-Hydroxy-2-methyl-2-butenyl 4-diphosphate. 2-C-Methyl-D-erythritol 2,4-cyclodiphosphate + 2 Reduced ferredoxin <=> 1-Hydroxy-2-methyl-2-butenyl 4-diphosphate + H2O + 2 Oxidized ferredoxin (R08689, EC 1.17.7.1). Catalysed by (E)-4-hydroxy-3-methylbut-2-enyl-diphosphate synthase: ispG (H4P35_08710). Alternatively: 1-Hydroxy-2-methyl-2-butenyl 4-diphosphate + H2O + Oxidized flavodoxin <=> 2-C-Methyl-D-erythritol 2,4-cyclodiphosphate + Reduced flavodoxin (R10859, EC 1.17.7.3). Catalysed by (E)-4-hydroxy-3-methylbut-2-enyl-diphosphate synthase: ispG.
Step 7: 1-Hydroxy-2-methyl-2-butenyl 4-diphosphate => Isopentenyl diphosphate. 1-Hydroxy-2-methyl-2-butenyl 4-diphosphate + 2 Reduced ferredoxin + 2 H+ <=> Isopentenyl diphosphate + 2 Oxidized ferredoxin + H2O (R05884, EC 1.17.7.4). Catalysed by 4-hydroxy-3-methylbut-2-en-1-yl diphosphate reductase: ispH (H4P35_07270).
Step 8: Isopentenyl diphosphate <=> Dimethylallyl diphosphate. Reaction R01123. No gene is listed for this step.

## C10-C20 isoprenoid biosynthesis, bacteria (module M00364, partly present)
Step 1: Dimethylallyl diphosphate + Isopentenyl diphosphate => Geranyl diphosphate. Dimethylallyl diphosphate + Isopentenyl diphosphate <=> Diphosphate + Geranyl diphosphate (R01658, EC 2.5.1.1). Catalysed by farnesyl diphosphate synthase: H4P35_07480.
Step 2: Geranyl diphosphate + Isopentenyl diphosphate => trans,trans-Farnesyl diphosphate. Geranyl diphosphate + Isopentenyl diphosphate <=> Diphosphate + trans,trans-Farnesyl diphosphate (R02003, EC 2.5.1.10). Catalysed by farnesyl diphosphate synthase: H4P35_07480.
Step 3: trans,trans-Farnesyl diphosphate + Isopentenyl diphosphate => Geranylgeranyl diphosphate. Reaction R02061. No gene is listed for this step.

## Further reactions
- Acetyl-CoA <=> Acetoacetyl-CoA. 2 Acetyl-CoA <=> CoA + Acetoacetyl-CoA (R00238, EC 2.3.1.16, 2.3.1.9). Catalysed by acetyl-CoA C-acetyltransferase: H4P35_00480, H4P35_14700, H4P35_17150, H4P35_17450.
- (S)-3-Hydroxy-3-methylglutaryl-CoA <=> (R)-Mevalonate. (R)-Mevalonate + CoA + 2 NAD+ <=> (S)-3-Hydroxy-3-methylglutaryl-CoA + 2 NADH + 2 H+ (R02081, EC 1.1.1.88). Catalysed by hydroxymethylglutaryl-CoA reductase: H4P35_14485.
- trans-Anhydromevalonate 5-phosphate => Isopentenyl phosphate. trans-Anhydromevalonate 5-phosphate <=> Isopentenyl phosphate + CO2 (R12895, EC 4.1.1.126). Catalysed by flavin prenyltransferase: H4P35_24855.
- 1-Hydroxy-2-methyl-2-butenyl 4-diphosphate => Dimethylallyl diphosphate. Dimethylallyl diphosphate + 2 Oxidized ferredoxin + H2O <=> 1-Hydroxy-2-methyl-2-butenyl 4-diphosphate + 2 Reduced ferredoxin + 2 H+ (R08210, EC 1.17.7.4). Catalysed by 4-hydroxy-3-methylbut-2-en-1-yl diphosphate reductase: ispH.
- trans,trans-Farnesyl diphosphate => di-trans,poly-cis-Undecaprenyl diphosphate. trans,trans-Farnesyl diphosphate + 8 Isopentenyl diphosphate <=> di-trans,poly-cis-Undecaprenyl diphosphate + 8 Diphosphate (R06447, EC 2.5.1.31). Catalysed by undecaprenyl diphosphate synthase: uppS (H4P35_11020).
- trans,trans-Farnesyl diphosphate => all-trans-Octaprenyl diphosphate. trans,trans-Farnesyl diphosphate + 5 Isopentenyl diphosphate <=> all-trans-Octaprenyl diphosphate + 5 Diphosphate (R09248, EC 2.5.1.90). Catalysed by octaprenyl-diphosphate synthase: ispB (H4P35_25075).
- S-Farnesyl protein => Protein C-terminal S-farnesyl-L-cysteine. S-Farnesyl protein + H2O <=> Protein C-terminal S-farnesyl-L-cysteine + Peptide (R09845, EC 3.4.24.84). Catalysed by STE24 endopeptidase: H4P35_07170.

## Compounds on the reference map, across all species
Pyruvate; Acetyl-CoA; D-Glyceraldehyde 3-phosphate; Isopentenyl diphosphate; Dimethylallyl diphosphate; Acetoacetyl-CoA; Geranyl diphosphate; Geranylgeranyl diphosphate; (S)-3-Hydroxy-3-methylglutaryl-CoA; (R)-Mevalonate; trans,trans-Farnesyl diphosphate; (R)-5-Phosphomevalonate; (2E,6E)-Farnesol; (R)-5-Diphosphomevalonate; all-trans-Hexaprenyl diphosphate; cis-1,4-Polyisoprene; 2-trans,6-trans-Farnesal; all-trans-Nonaprenyl diphosphate; all-trans-Octaprenyl diphosphate; all-trans-Heptaprenyl diphosphate; Protein C-terminal S-farnesyl-L-cysteine; di-trans,poly-cis-Undecaprenyl diphosphate; Protein C-terminal S-farnesyl-L-cysteine methyl ester; Phytyl diphosphate; ditrans,polycis-Polyprenyl diphosphate; Polyprenol; 2-C-Methyl-D-erythritol 4-phosphate; 4-(Cytidine 5'-diphospho)-2-C-methyl-D-erythritol; 2-Phospho-4-(cytidine 5'-diphospho)-2-C-methyl-D-erythritol; 1-Deoxy-D-xylulose 5-phosphate; 2-C-Methyl-D-erythritol 2,4-cyclodiphosphate; 1-Hydroxy-2-methyl-2-butenyl 4-diphosphate; Isoprene; 2-cis,6-trans-Farnesyl diphosphate; all-trans-Decaprenyl diphosphate; trans,octacis-Decaprenyl diphosphate; Farnesylcysteine; 2-cis,6-cis-Farnesyl diphosphate; tritrans,heptacis-Undecaprenyl diphosphate; trans,polycis-Polyprenyl diphosphate; S-Farnesyl protein; trans,trans-Farnesyl phosphate; Isopentenyl phosphate; (R)-Mevalonate 3-phosphate; (R)-Mevalonate 3,5-bisphosphate; trans-Anhydromevalonate 5-phosphate

## Related pathways
- Glycolysis / Gluconeogenesis; Ubiquinone and other terpenoid-quinone biosynthesis; Cysteine and methionine metabolism; Carotenoid biosynthesis
